1674828.0 (lanl/friendlyNets): Glycolysis / Gluconeogenesis
Organism: Bacteroidales bacterium Bact_14
14 reactions and 26 genes.
The model file names no subsystems; reactions are grouped by the subsystem or pathway that their identifiers have in BiGG, VMH, KEGG or MetaCyc, so a group may be only a fragment of its pathway.

1. ATP:oxaloacetate carboxy-lyase (transphosphorylating;phosphoenolpyruvate-forming) (rxn00247_c0), EC 4.1.1.49
   Oxaloacetate + ATP => CO2 + Phosphoenolpyruvate + ADP  (cytosol)
   Genes: MDA3822861.1

2. 2-phospho-D-glycerate hydro-lyase (phosphoenolpyruvate-forming) (rxn00459_c0), EC 4.2.1.11
   2-Phospho-D-glycerate <=> H2O + Phosphoenolpyruvate  (cytosol)
   Genes: MDA3821016.1

3. GTP:oxaloacetate carboxy-lyase (adding GTP;phosphoenolpyruvate-forming) (rxn00305_c0), EC 4.1.1.32
   Oxaloacetate + GTP => CO2 + GDP + Phosphoenolpyruvate  (cytosol)
   Genes: MDA3821823.1

4. (S)-Lactate:NAD+ oxidoreductase (rxn00499_c0), EC 1.1.1.27
   NAD + L-Lactate <=> NADH + Pyruvate + H+  (cytosol)
   Genes: MDA3822719.1

5. ATP:pyruvate 2-O-phosphotransferase (rxn00148_c0), EC 2.7.1.40
   ATP + Pyruvate => ADP + Phosphoenolpyruvate + H+  (cytosol)
   Genes: MDA3821695.1

6. pyruvate:thiamin diphosphate acetaldehydetransferase (decarboxylating) (rxn00011_c0), EC 1.2.4.1, 2.2.1.6, 4.1.1.1
   Pyruvate + TPP + H+ => 2-Hydroxyethyl-ThPP + CO2  (cytosol)
   Genes: MDA3824012.1 and (MDA3821849.1 or MDA3821356.1 or MDA3824011.1)

7. pyruvate:ferredoxin 2-oxidoreductase (CoA-acetylating) (rxn13974_c0), EC 1.2.7.-, 1.2.7.1
   CoA + Pyruvate + 2 Oxidizedferredoxin => CO2 + Acetyl-CoA + H+ + 2 Reducedferredoxin  (cytosol)
   Genes: MDA3822325.1 or MDA3822326.1 or MDA3822328.1

8. 2-Phospho-D-glycerate 2,3-phosphomutase (rxn01106_c0), EC 5.4.2.1, 5.4.2.11, 5.4.2.12
   2-Phospho-D-glycerate <=> 3-Phosphoglycerate  (cytosol)
   Genes: MDA3821491.1 or MDA3824223.1

9. ATP:3-phospho-D-glycerate 1-phosphotransferase (rxn01100_c0), EC 2.7.2.3
   3-Phosphoglycerate + ATP <=> 1,3-Bisphospho-D-glycerate + ADP  (cytosol)
   Genes: MDA3822579.1

10. Ethanol:NAD+ oxidoreductase (rxn00543_c0), EC 1.1.1.1, 1.1.1.71
   Ethanol + NAD <=> NADH + H+ + Acetaldehyde  (cytosol)
   Genes: MDA3821302.1 or MDA3823332.1 or MDA3821900.1 or MDA3824282.1

11. Acetaldehyde:NAD+ oxidoreductase (rxn00506_c0), EC 1.2.1.3, 1.2.1.5
   H2O + NAD + Acetaldehyde => NADH + Acetate + 2 H+  (cytosol)
   Genes: MDA3824290.1

12. Acetate:CoA ligase (ADP-forming) (rxn00172_c0), EC 6.2.1.13
   Acetate + ATP + CoA => ADP + Phosphate + Acetyl-CoA  (cytosol)
   Genes: MDA3823633.1 or MDA3822286.1

13. Acetaldehyde:NADP+ oxidoreductase (rxn00507_c0), EC 1.2.1.3, 1.2.1.4, 1.2.1.5
   H2O + NADP + Acetaldehyde <=> NADPH + Acetate + 2 H+  (cytosol)
   Genes: MDA3821123.1

14. D-glucose 1-epimerase (rxn01171_c0), EC 5.1.3.3
   D-Glucose <=> beta-D-Glucose  (cytosol)
   Genes: MDA3821354.1 or MDA3821352.1 or MDA3823710.1

Genes: MDA3822861.1, MDA3823633.1, MDA3822286.1, MDA3821695.1, MDA3824290.1, MDA3821823.1, MDA3822719.1, MDA3822579.1, MDA3821491.1, MDA3824223.1, MDA3821302.1, MDA3823332.1, MDA3821900.1, MDA3824282.1, MDA3824012.1, MDA3821849.1, MDA3821356.1, MDA3824011.1, MDA3821016.1, MDA3821123.1, MDA3821354.1, MDA3821352.1, MDA3823710.1, MDA3822325.1, MDA3822326.1, MDA3822328.1